AGORA2 Salmonella enterica subsp enterica serovar Enteritidis str 77 1427: Pyrimidine synthesis
Organism: Salmonella enterica subsp enterica serovar Enteritidis str 77 1427
23 reactions and 17 genes.

- 2 ATP + L-glutamine + Water + Bicarbonate → 2 ADP + Carbamoyl phosphate + L-glutamate + 2 proton + hydrogenphosphate in the cytosol. Carbamoyl-Phosphate Synthase (Glutamine-Hydrolysing) (EC 6.3.5.5), encoded by 926034.3.3432_1.peg or 926034.3.3433_4.peg.
- L-aspartate + Carbamoyl phosphate → N-Carbamoyl-L-aspartate + proton + hydrogenphosphate in the cytosol. aspartate carbamoyltransferase (EC 2.1.3.2), encoded by 926034.3.4201_5.peg.
- (S)-dihydroorotate + Water ⇌ N-Carbamoyl-L-aspartate + proton in the cytosol. Dihydroorotase (EC 3.5.2.3), encoded by 926034.3.3007_6.peg.
- ATP + L-glutamine + Water + UTP → ADP + CTP + L-glutamate + 2 proton + hydrogenphosphate in the cytosol. CTP Synthase (Glutamine) (EC 6.3.4.2), encoded by 926034.3.4581_19.peg.
- (S)-dihydroorotate + Ubiquinone-8 → Orotate + Ubiquinol-8 in the cytosol. dihydoorotic acid dehydrogenase (quinone8) (EC 1.3.5.2), encoded by 926034.3.1977_12.peg.
- Orotate + 5-Phospho-alpha-D-ribose 1-diphosphate → Orotidine 5-phosphate + Diphosphate in the cytosol. Orotidine-5-phosphate pyrophosphate phosphoribosyltransferase (EC 2.4.2.10), encoded by 926034.3.4016_13.peg.
- proton + Orotidine 5-phosphate → Carbon dioxide + UMP in the cytosol. Orotidine-5-Phosphate Decarboxylase (EC 4.1.1.23), encoded by 926034.3.2409_14.peg.
- (S)-dihydroorotate + Menaquinone 8 → Menaquinol 8 + Orotate in the cytosol. dihydroorotic acid (menaquinone-8) (EC 1.3.5.2), encoded by 926034.3.1977_12.peg.
- ATP + Uridine → ADP + proton + UMP in the cytosol. Uridine Kinase (ATP:Uridine) (EC 2.7.1.213, 2.7.1.48), encoded by SEEE1427_RS18495.
- Cytidine + dCTP → CMP + dCDP + proton in the cytosol. cytidine kinase (dCTP:Cytidine) (EC 2.7.1.48), encoded by SEEE1427_RS18495.
- Cytidine + dUTP → CMP + dUDP + proton in the cytosol. cytidine kinase (dUTP:Cytidine) (EC 2.7.1.48), encoded by SEEE1427_RS18495.
- Cytidine + dATP → CMP + dADP + proton in the cytosol. cytidine kinase (dATP:Cytidine) (EC 2.7.1.48), encoded by SEEE1427_RS18495.
- Cytidine + dGTP → CMP + dGDP + proton in the cytosol. cytidine kinase (dGTP:Cytidine) (EC 2.7.1.48), encoded by SEEE1427_RS18495.
- Cytidine + dTTP → CMP + dTDP + proton in the cytosol. cytidine kinase (dTTP:Cytidine) (EC 2.7.1.48), encoded by SEEE1427_RS18495.
- GTP + Uridine → GDP + proton + UMP in the cytosol. uridine kinase (GTP:Uridine) (EC 2.7.1.48), encoded by SEEE1427_RS18495.
- ITP(3-) + Uridine → proton + IDP(3-) + UMP in the cytosol. uridine kinase (ITP:Uridine) (EC 2.7.1.48), encoded by SEEE1427_RS18495.
- Uridine + UTP → proton + UDP + UMP in the cytosol. uridine kinase (UTP:Uridine) (EC 2.7.1.48), encoded by SEEE1427_RS18495.
- dCTP + Uridine → dCDP + proton + UMP in the cytosol. uridine kinase (dCTP:Uridine) (EC 2.7.1.48), encoded by SEEE1427_RS18495.
- dUTP + Uridine → dUDP + proton + UMP in the cytosol. uridine kinase (dUTP:Uridine) (EC 2.7.1.48), encoded by SEEE1427_RS18495.
- dATP + Uridine → dADP + proton + UMP in the cytosol. uridine kinase (dATP:Uridine) (EC 2.7.1.48), encoded by SEEE1427_RS18495.
- dGTP + Uridine → dGDP + proton + UMP in the cytosol. uridine kinase (dGTP:Uridine) (EC 2.7.1.48), encoded by SEEE1427_RS18495.
- dTTP + Uridine → dTDP + proton + UMP in the cytosol. uridine kinase (dTTP:Uridine) (EC 2.7.1.48), encoded by SEEE1427_RS18495.
- alpha-D-Ribose 5-phosphate + uracil ⇌ Water + Pseudouridine 5-phosphate in the cytosol. yUMP synthetase (EC 4.2.1.70), encoded by (SEEE1427_RS19680 and SEEE1427_RS01285) or (SEEE1427_RS14540 and SEEE1427_RS18995 and SEEE1427_RS20915 and SEEE1427_RS17420 and SEEE1427_RS17165 and SEEE1427_RS08220).

Genes: 926034.3.4201_5.peg, 926034.3.3432_1.peg, 926034.3.3433_4.peg, 926034.3.4581_19.peg, 926034.3.1977_12.peg, 926034.3.3007_6.peg, 926034.3.2409_14.peg, 926034.3.4016_13.peg, SEEE1427_RS18495, SEEE1427_RS19680, SEEE1427_RS01285, SEEE1427_RS14540, SEEE1427_RS18995, SEEE1427_RS20915, SEEE1427_RS17420, SEEE1427_RS17165, SEEE1427_RS08220